A KEGG organism pathway
Organism: Acetobacter pasteurianus IFO 3283-32 (Prokaryotes > Bacteria > Alphaproteobacteria > Acetobacter)
Derived from the reference map by orthology, which does not show that the pathway is active here.

Reaction sequence 1:
Step 1: Glycerone phosphate <=> D-Glyceraldehyde 3-phosphate. D-Glyceraldehyde 3-phosphate <=> Glycerone phosphate (R01015, EC 5.3.1.1). Catalysed by triosephosphate isomerase (TIM): APA32_12250.
Step 2: D-Glyceraldehyde 3-phosphate <=> 3-Phospho-D-glyceroyl phosphate. D-Glyceraldehyde 3-phosphate + Orthophosphate + NAD+ <=> 3-Phospho-D-glyceroyl phosphate + NADH + H+ (R01061, EC 1.2.1.12). Catalysed by glyceraldehyde 3-phosphate dehydrogenase (phosphorylating): APA32_00380.
Step 3: 3-Phospho-D-glyceroyl phosphate <=> 3-Phospho-D-glycerate. ATP + 3-Phospho-D-glycerate <=> ADP + 3-Phospho-D-glyceroyl phosphate (R01512, EC 2.7.2.3). Catalysed by phosphoglycerate kinase: APA32_00370.
Step 4: 3-Phospho-D-glycerate <=> 2-Phospho-D-glycerate. 2-Phospho-D-glycerate <=> 3-Phospho-D-glycerate (R01518, EC 5.4.2.12). Catalysed by 2,3-bisphosphoglycerate-independent phosphoglycerate mutase: APA32_09840.
Step 5: 2-Phospho-D-glycerate <=> Phosphoenolpyruvate. 2-Phospho-D-glycerate <=> Phosphoenolpyruvate + H2O (R00658, EC 4.2.1.11). Catalysed by enolase 1/2/3: APA32_10980.
Step 6: Phosphoenolpyruvate => Pyruvate. ATP + Pyruvate <=> ADP + Phosphoenolpyruvate (R00200, EC 2.7.1.40). Catalysed by pyruvate kinase: APA32_06160.

Reaction sequence 2:
Step 1: Pyruvate + Thiamin diphosphate => 2-(alpha-Hydroxyethyl)thiamine diphosphate. Pyruvate + Thiamin diphosphate <=> 2-(alpha-Hydroxyethyl)thiamine diphosphate + CO2 (R00014, EC 1.2.4.1, 4.1.1.1). Catalysed by pyruvate dehydrogenase E1 component subunit alpha: APA32_12180; pyruvate dehydrogenase E1 component subunit beta: APA32_12170; pyruvate decarboxylase: APA32_23490.
Step 2: 2-(alpha-Hydroxyethyl)thiamine diphosphate + Enzyme N6-(lipoyl)lysine <=> [Dihydrolipoyllysine-residue acetyltransferase] S-acetyldihydrolipoyllysine + Thiamin diphosphate (R03270, EC 1.2.4.1). Catalysed by pyruvate dehydrogenase E1 component subunit alpha: APA32_12180; pyruvate dehydrogenase E1 component subunit beta: APA32_12170.
Step 3: [Dihydrolipoyllysine-residue acetyltransferase] S-acetyldihydrolipoyllysine <=> Acetyl-CoA + Enzyme N6-(dihydrolipoyl)lysine. Acetyl-CoA + Enzyme N6-(dihydrolipoyl)lysine <=> CoA + [Dihydrolipoyllysine-residue acetyltransferase] S-acetyldihydrolipoyllysine (R02569, EC 2.3.1.12). Catalysed by pyruvate dehydrogenase E2 component (dihydrolipoyllysine-residue acetyltransferase): APA32_12160, APA32_05960.
  Alternative to steps 1-3: Pyruvate => Acetyl-CoA. Pyruvate + CoA + NAD+ <=> Acetyl-CoA + CO2 + NADH + H+ (R00209, EC 1.2.1.104). Catalysed by pyruvate dehydrogenase E1 component subunit alpha: APA32_12180; pyruvate dehydrogenase E1 component subunit beta: APA32_12170; dihydrolipoyl dehydrogenase: APA32_12150, APA32_07680; pyruvate dehydrogenase E2 component (dihydrolipoyllysine-residue acetyltransferase): APA32_12160, APA32_05960. Alternatively: 2 Reduced ferredoxin + Acetyl-CoA + CO2 + 2 H+ <=> 2 Oxidized ferredoxin + Pyruvate + CoA (R01196, EC 1.2.7.1). Catalysed by pyruvate-ferredoxin/flavodoxin oxidoreductase: APA32_14730. Alternatively: Pyruvate + CoA + Oxidized flavodoxin <=> Acetyl-CoA + CO2 + Reduced flavodoxin (R10866, EC 1.2.8.1). Catalysed by pyruvate-ferredoxin/flavodoxin oxidoreductase: APA32_14730.
Step 4: Enzyme N6-(dihydrolipoyl)lysine <=> Enzyme N6-(lipoyl)lysine. Enzyme N6-(dihydrolipoyl)lysine + NAD+ <=> Enzyme N6-(lipoyl)lysine + NADH + H+ (R07618, EC 1.8.1.4). Catalysed by dihydrolipoyl dehydrogenase: APA32_12150, APA32_07680.

Reaction sequence 3 (genes listed for only part of it):
Step 1: alpha-D-Glucose => alpha-D-Glucose 6-phosphate. Reaction R01786 or R02189 or R09085. No gene is listed for this step.
Step 2: alpha-D-Glucose 6-phosphate <=> D-Fructose 6-phosphate (R13199, EC 5.3.1.9). Catalysed by transaldolase / glucose-6-phosphate isomerase: APA32_23120.
Step 3: D-Fructose 6-phosphate => D-Fructose 1,6-bisphosphate. Reaction R00756 or R05805. No gene is listed for this step.
Step 4: D-Fructose 1,6-bisphosphate <=> Glycerone phosphate + D-Glyceraldehyde 3-phosphate (R01068, EC 4.1.2.13). Catalysed by fructose-bisphosphate aldolase, class I: APA32_02600.
Step 5: Glycerone phosphate <=> D-Glyceraldehyde 3-phosphate. Reaction R01015 (APA32_12250), as in step 1 of reaction sequence 1.
Step 6: D-Glyceraldehyde 3-phosphate <=> 3-Phospho-D-glyceroyl phosphate. Reaction R01061 (APA32_00380), as in step 2 of reaction sequence 1.
Step 7: 3-Phospho-D-glyceroyl phosphate <=> 3-Phospho-D-glycerate. Reaction R01512 (APA32_00370), as in step 3 of reaction sequence 1.
Step 8: 3-Phospho-D-glycerate <=> 2-Phospho-D-glycerate. Reaction R01518 (APA32_09840), as in step 4 of reaction sequence 1.
Step 9: 2-Phospho-D-glycerate <=> Phosphoenolpyruvate. Reaction R00658 (APA32_10980), as in step 5 of reaction sequence 1.
Step 10: Phosphoenolpyruvate => Pyruvate. Reaction R00200 (APA32_06160), as in step 6 of reaction sequence 1.

Further reactions:
  D-Fructose 1,6-bisphosphate => D-Fructose 6-phosphate. D-Fructose 1,6-bisphosphate + H2O <=> D-Fructose 6-phosphate + Orthophosphate (R00762, EC 3.1.3.11). Catalysed by fructose-1,6-bisphosphatase II / sedoheptulose-1,7-bisphosphatase: APA32_21350.
  alpha-D-Glucose 6-phosphate <=> beta-D-Glucose 6-phosphate (R02739, EC 5.3.1.9). Catalysed by transaldolase / glucose-6-phosphate isomerase: APA32_23120.
  alpha-D-Glucose 6-phosphate <=> beta-D-Fructose 6-phosphate (R02740, EC 5.3.1.9). Catalysed by transaldolase / glucose-6-phosphate isomerase: APA32_23120.
  Pyruvate <=> Phosphoenolpyruvate. ATP + Pyruvate + Orthophosphate <=> AMP + Phosphoenolpyruvate + Diphosphate (R00206, EC 2.7.9.1). Catalysed by pyruvate, orthophosphate dikinase: APA32_19100.
  Acetate => Acetyl-CoA. ATP + Acetate + CoA <=> AMP + Diphosphate + Acetyl-CoA (R00235, EC 6.2.1.1). Catalysed by acetyl-CoA synthetase: APA32_03620, APA32_07080.
  2-(alpha-Hydroxyethyl)thiamine diphosphate => Acetaldehyde. Acetaldehyde + Thiamin diphosphate <=> 2-(alpha-Hydroxyethyl)thiamine diphosphate (R00755, EC 4.1.1.1). Catalysed by pyruvate decarboxylase: APA32_23490.
  Acetaldehyde <=> Acetate. Acetaldehyde + NAD+ + H2O <=> Acetate + NADH + H+ (R00710, EC 1.2.1.3). Catalysed by aldehyde dehydrogenase (NAD+): APA32_20430.
  Ethanol <=> Acetaldehyde. Ethanol + NADP+ <=> Acetaldehyde + NADPH + H+ (R00746, EC 1.1.1.2). Catalysed by alcohol dehydrogenase (NADP+): APA32_15620.
  Ethanol <=> Acetaldehyde. Ethanol + NAD+ <=> Acetaldehyde + NADH + H+ (R00754, EC 1.1.1.1). Catalysed by S-(hydroxymethyl)glutathione dehydrogenase / alcohol dehydrogenase: APA32_12700; alcohol dehydrogenase, propanol-preferring: APA32_08590, APA32_00250.
  D-Glucose 1-phosphate <=> alpha-D-Glucose 6-phosphate (R00959, EC 5.4.2.2). Catalysed by phosphoglucomutase: APA32_15810.
  Ethanol <=> Acetaldehyde. Ethanol + 2 Ferricytochrome c <=> 2 Ferrocytochrome c + Acetaldehyde + 2 H+ (R05198, EC 1.1.2.8). Catalysed by alcohol dehydrogenase (cytochrome c): APA32_22100.
  Ethanol => Acetaldehyde. Ethanol + Ubiquinone <=> Acetaldehyde + Ubiquinol (R09479, EC 1.1.5.5). Catalysed by alcohol dehydrogenase (quinone), dehydrogenase subunit: APA32_00870; alcohol dehydrogenase (quinone), cytochrome c subunit: APA32_00860.

The pathway described above: Glycolysis / Gluconeogenesis - Acetobacter pasteurianus IFO 3283-32
KEGG pathway apz00010
Class: Metabolism > Carbohydrate metabolism

Glycolysis is the process of converting glucose into pyruvate and generating small amounts of ATP (energy) and NADH (reducing power). It is a central pathway that produces important precursor metabolites: six-carbon compounds of glucose-6P and fructose-6P and three-carbon compounds of glycerone-P, glyceraldehyde-3P, glycerate-3P, phosphoenolpyruvate, and pyruvate. Acetyl-CoA, another important precursor metabolite, is produced by oxidative decarboxylation of pyruvate. When the enzyme genes of this pathway are examined in completely sequenced genomes, the reaction steps of three-carbon compounds from glycerone-P to pyruvate form a conserved core module, which is found in almost all organisms and which sometimes contains operon structures in bacterial genomes. Gluconeogenesis is a synthesis pathway of glucose from noncarbohydrate precursors. It is essentially a reversal of glycolysis with minor variations of alternative paths.

Modules complete in this genome:
  Glycolysis, core module involving three-carbon compounds (M00002)
  Pyruvate oxidation, pyruvate => acetyl-CoA (M00307)
